AGORA2 Salmonella enterica subsp enterica serovar Enteritidis str SE8a: Unassigned
Organism: Salmonella enterica subsp enterica serovar Enteritidis str SE8a
6 reactions and 18 genes.

1. Oxaloacetate Decarboxylase (OAADC), EC 1.1.1.38, 1.1.1.40, 4.1.1.-, 4.1.1.3
   H+ + Oxaloacetate -> CO2 + Pyruvate  (cytosol)
   Genes: (SEE8A_RS26335 or SEE8A_RS36600 or SEE8A_RS32835) or (SEE8A_RS27770 or SEE8A_RS36605) or (SEE8A_RS27775 or SEE8A_RS36610)

2. Propanoate:CoA ligase (AMP-forming) irreversible (r0318i)
   ATP + H+ + Propionate -> Propinol adenylate + Diphosphate  (cytosol)
   Genes: SEE8A_RS25730 or WP_000083871.1

3. Propinol Adenylate:Coa Ligase (AMP-Forming) Ec:6.2.1.17 Ec:6.2.1.1 (r0220)
   Propinol adenylate + CoA <-> AMP + H+ + Propanoyl-CoA  (cytosol)
   Genes: SEE8A_RS25730 or WP_000083871.1

4. ATP:(R)-Glycerate 3-Phosphotransferase Ec:2.7.1.31 (r0339)
   ATP + D-glycerate -> 3-Phospho-D-glycerate + ADP + H+  (cytosol)
   Genes: (SEE8A_RS32725 or WP_000706485.1 or WP_000706327.1 or SEE8A_RS39860 or SEE8A_RS37805 or WP_000706370.1) or (SEE8A_RS42760 or SEE8A_RS32250)

5. Isocitrate:NADP+ Oxidoreductase (Decarboxylating) Ec:1.1.1.42 (r0422)
   Isocitrate + NADP+ <-> oxalatosuccinate(3-) + H+ + NADPH  (cytosol)
   Genes: SEE8A_RS33140

6. Oxalosuccinate:NADP+ Oxidoreductase (Decarboxylating) Ec:1.1.1.42 (r0082)
   oxalatosuccinate(3-) + H+ -> 2-Oxoglutarate + CO2  (cytosol)
   Genes: SEE8A_RS33140